One subsystem of Path2Models BMID000000142056, a genome-scale metabolic model of Desulfovibrio piezophilus (strain DSM 21447 / JCM 15486 / C1TLV30): 8 reactions and 8 genes.
The model assigns no subsystems; reactions are grouped by the KEGG pathway of their KEGG reaction, so a group may be only a fragment of its pathway. Arrows are two-way because the pipeline did not curate directions.

reaction | equation | compartment | EC | gene rule | PMID
R07765 | H(+) + NADH(2-) + (2E)-Octadecenoyl-[acp] ⇌ Octadecanoyl-[acyl-carrier protein] + NAD(+) | intracellular | 1.3.1.93 | BN4_12149 | -
R07764 | H2O + (2E)-Octadecenoyl-[acp] ⇌ 3-Hydroxyoctadecanoyl-[acp] | intracellular | 4.2.1.134 | BN4_10202 | -
R07763 | H(+) + 3-Oxostearoyl-[acp] + NADPH ⇌ 3-Hydroxyoctadecanoyl-[acp] + NADP(+) | intracellular | 1.1.1.100 | BN4_11368 or BN4_11611 | -
R07759 | H(+) + 3-oxooctadecanoyl-CoA(4-) + NADPH ⇌ 3-hydroxyoctadecanoyl-CoA(4-) + NADP(+) | intracellular | 1.1.1.-, 1.1.1.211, 1.1.1.330 | BN4_11368 or BN4_11611 | -
R07762 | CO(2) + 3-Oxostearoyl-[acp] + holo-[acyl-carrier protein] ⇌ carboxyacetyl-[acyl-carrier protein] + palmitoyl-[acyl-carrier protein] | intracellular | 2.3.1.179, 2.3.1.199, 2.3.1.41 | BN4_11609 | -
Oleoyl-CoA hydrolase | H2O + oleoyl-CoA(4-) ⇌ H(+) + CoA + oleate | intracellular | 3.1.2.-, 3.1.2.2, 3.1.2.20 | BN4_10089 | -
Stearoyl-CoA hydrolase | H2O + stearoyl-CoA(4-) ⇌ H(+) + CoA + stearate | intracellular | 3.1.2.2, 3.1.2.20 | BN4_10089 | -
Palmitoyl-CoA hydrolase | H2O + palmitoyl-CoA ⇌ H(+) + palmitate + CoA | intracellular | 3.1.2.2, 3.1.2.22 | BN4_10089 or BN4_10961 or BN4_12643 | -

Genes: BN4_12149, BN4_10202, BN4_11609, BN4_11368, BN4_11611, BN4_10089, BN4_10961, BN4_12643

Subsystem: Biosynthesis of unsaturated fatty acids